Bacterial chemotaxis - Klebsiella pneumoniae subsp. pneumoniae ATCC 43816 KPPR1
KEGG pathway kpt02030
Organism: Klebsiella pneumoniae subsp. pneumoniae ATCC 43816 KPPR1 (Prokaryotes > Bacteria > Enterobacteria > Klebsiella)
The steps and any description are KEGG's general ones. This genome's genes are matched to them by orthology.
Class: Cellular Processes > Cell motility

Chemotaxis is the process by which cells sense chemical gradients in their environment and then move towards more favorable conditions. In chemotaxis, events at the receptors control autophosphorylation of the CheA histidine kinase, and the phosphohistidine is the substrate for the response regulator CheY, which catalyzes the transfer of the phosphoryl group to a conserved aspartate. The resulting CheY-P can interact with the switch mechanism in the motor. This interaction causes a change in behavior, such as in direction or speed of rotation of flagella.

[Interactions and regulation (reference wiring, genes placed by orthology)]
Maltose activates malE.
D-Ribose activates VK055_0767 [rbsB] group (VK055_0767 [rbsB], VK055_1892 [rbsB], VK055_2980 [rbsB], VK055_3317 [rbsB]).
D-Galactose activates mglB.
Dipeptide activates VK055_0563 [dppA]/VK055_3568 [dppA].

[Genes]
malE (VK055_3051): malE [K10108]
VK055_0767: periplasmic binding and sugar binding domain of LacI family protein [K10439]
VK055_1892: ABC sugar (Ribose) transporter, periplasmic substrate-binding subunit [K10439]
VK055_2980: periplasmic binding and sugar binding domain of LacI family protein [K10439]
VK055_3317: rbsB [K10439]
mglB (VK055_4935): D-galactose-binding periplasmic protein [K10540]
VK055_0563: dppA [K12368]
VK055_3568: dppA [K12368]
